Carnitine shuttle (cytosolic) in Homo sapiens (part 1 of 2)
Subsystem of ecModel_batch (SysBioChalmers/EnzymeConstrained_humanModels), a genome-scale metabolic model of Homo sapiens. It holds 330 reactions and 2 genes.

reaction | equation | compartment | EC | gene rule | PMID
(arm) | butyryl-CoA + L-carnitine → pmet_HMR_0159 | cytosol | - | CPT1A or CPT1B | -
(No1) | pmet_HMR_0159 [cytosol] + 0.0057438 prot_P50416 [extracellular] → CoA [cytosol] + O-butanoylcarnitine [cytosol] | several | - | CPT1A | -
(reversible) (arm) | CoA + O-butanoylcarnitine → pmet_HMR_0159_REV | cytosol | - | CPT1A or CPT1B | -
(reversible) (No1) | 0.0057438 prot_P50416 [extracellular] + pmet_HMR_0159_REV [cytosol] → butyryl-CoA [cytosol] + L-carnitine [cytosol] | several | - | CPT1A | -
(arm) | (9E)-tetradecenoyl-CoA + L-carnitine → pmet_HMR_2611 | cytosol | - | CPT1A or CPT1B | -
(No1) | 0.0057438 prot_P50416 [extracellular] + pmet_HMR_2611 [cytosol] → CoA [cytosol] + tetradecenoylcarnitine(5) [cytosol] | several | - | CPT1A | -
(reversible) (arm) | CoA + tetradecenoylcarnitine(5) → pmet_HMR_2611_REV | cytosol | - | CPT1A or CPT1B | -
(reversible) (No1) | 0.0057438 prot_P50416 [extracellular] + pmet_HMR_2611_REV [cytosol] → (9E)-tetradecenoyl-CoA [cytosol] + L-carnitine [cytosol] | several | - | CPT1A | -
(arm) | (7Z)-tetradecenoyl-CoA + L-carnitine → pmet_HMR_2614 | cytosol | - | CPT1A or CPT1B | -
(No1) | 0.0057438 prot_P50416 [extracellular] + pmet_HMR_2614 [cytosol] → CoA [cytosol] + tetradecenoylcarnitine(7) [cytosol] | several | - | CPT1A | -
(reversible) (arm) | CoA + tetradecenoylcarnitine(7) → pmet_HMR_2614_REV | cytosol | - | CPT1A or CPT1B | -
(reversible) (No1) | 0.0057438 prot_P50416 [extracellular] + pmet_HMR_2614_REV [cytosol] → (7Z)-tetradecenoyl-CoA [cytosol] + L-carnitine [cytosol] | several | - | CPT1A | -
(arm) | 5-tetradecenoyl-CoA + L-carnitine → pmet_HMR_2620 | cytosol | - | CPT1A or CPT1B | -
(No1) | 0.0057438 prot_P50416 [extracellular] + pmet_HMR_2620 [cytosol] → CoA [cytosol] + tetradecenoylcarnitine(9) [cytosol] | several | - | CPT1A | -
(reversible) (arm) | CoA + tetradecenoylcarnitine(9) → pmet_HMR_2620_REV | cytosol | - | CPT1A or CPT1B | -
(reversible) (No1) | 0.0057438 prot_P50416 [extracellular] + pmet_HMR_2620_REV [cytosol] → 5-tetradecenoyl-CoA [cytosol] + L-carnitine [cytosol] | several | - | CPT1A | -
(arm) | 7-hexadecenoyl-CoA + L-carnitine → pmet_HMR_2633 | cytosol | - | CPT1A or CPT1B | -
(No1) | 0.0057438 prot_P50416 [extracellular] + pmet_HMR_2633 [cytosol] → CoA [cytosol] + hexadecenoylcarnitine(9) [cytosol] | several | - | CPT1A | -
(reversible) (arm) | CoA + hexadecenoylcarnitine(9) → pmet_HMR_2633_REV | cytosol | - | CPT1A or CPT1B | -
(reversible) (No1) | 0.0057438 prot_P50416 [extracellular] + pmet_HMR_2633_REV [cytosol] → 7-hexadecenoyl-CoA [cytosol] + L-carnitine [cytosol] | several | - | CPT1A | -
(arm) | (10Z)-heptadecenoyl-CoA + L-carnitine → pmet_HMR_2648 | cytosol | - | CPT1A or CPT1B | -
(No1) | 0.0057438 prot_P50416 [extracellular] + pmet_HMR_2648 [cytosol] → CoA [cytosol] + heptadecenoylcarnitine(7) [cytosol] | several | - | CPT1A | -
(reversible) (arm) | CoA + heptadecenoylcarnitine(7) → pmet_HMR_2648_REV | cytosol | - | CPT1A or CPT1B | -
(reversible) (No1) | 0.0057438 prot_P50416 [extracellular] + pmet_HMR_2648_REV [cytosol] → (10Z)-heptadecenoyl-CoA [cytosol] + L-carnitine [cytosol] | several | - | CPT1A | -
(arm) | 9-heptadecenoyl-CoA + L-carnitine → pmet_HMR_2651 | cytosol | - | CPT1A or CPT1B | -
(No1) | 0.0057438 prot_P50416 [extracellular] + pmet_HMR_2651 [cytosol] → CoA [cytosol] + heptadecenoylcarnitine(8) [cytosol] | several | - | CPT1A | -
(reversible) (arm) | CoA + heptadecenoylcarnitine(8) → pmet_HMR_2651_REV | cytosol | - | CPT1A or CPT1B | -
(reversible) (No1) | 0.0057438 prot_P50416 [extracellular] + pmet_HMR_2651_REV [cytosol] → 9-heptadecenoyl-CoA [cytosol] + L-carnitine [cytosol] | several | - | CPT1A | -
(arm) | (13Z)-octadecenoyl-CoA + L-carnitine → pmet_HMR_2657 | cytosol | - | CPT1A or CPT1B | -
(No1) | 0.0057438 prot_P50416 [extracellular] + pmet_HMR_2657 [cytosol] → CoA [cytosol] + octadecenoylcarnitine(5) [cytosol] | several | - | CPT1A | -
(reversible) (arm) | CoA + octadecenoylcarnitine(5) → pmet_HMR_2657_REV | cytosol | - | CPT1A or CPT1B | -
(reversible) (No1) | 0.0057438 prot_P50416 [extracellular] + pmet_HMR_2657_REV [cytosol] → (13Z)-octadecenoyl-CoA [cytosol] + L-carnitine [cytosol] | several | - | CPT1A | -
(arm) | (9E)-octadecenoyl-CoA + L-carnitine → pmet_HMR_2666 | cytosol | - | CPT1A or CPT1B | -
(No1) | 0.0057438 prot_P50416 [extracellular] + pmet_HMR_2666 [cytosol] → (9E)-octadecenoylcarnitine [cytosol] + CoA [cytosol] | several | - | CPT1A | -
(reversible) (arm) | (9E)-octadecenoylcarnitine + CoA → pmet_HMR_2666_REV | cytosol | - | CPT1A or CPT1B | -
(reversible) (No1) | 0.0057438 prot_P50416 [extracellular] + pmet_HMR_2666_REV [cytosol] → (9E)-octadecenoyl-CoA [cytosol] + L-carnitine [cytosol] | several | - | CPT1A | -
(arm) | (7Z)-octadecenoyl-CoA + L-carnitine → pmet_HMR_2669 | cytosol | - | CPT1A or CPT1B | -
(No1) | 0.0057438 prot_P50416 [extracellular] + pmet_HMR_2669 [cytosol] → CoA [cytosol] + octadecenoylcarnitine(11) [cytosol] | several | - | CPT1A | -
(reversible) (arm) | CoA + octadecenoylcarnitine(11) → pmet_HMR_2669_REV | cytosol | - | CPT1A or CPT1B | -
(reversible) (No1) | 0.0057438 prot_P50416 [extracellular] + pmet_HMR_2669_REV [cytosol] → (7Z)-octadecenoyl-CoA [cytosol] + L-carnitine [cytosol] | several | - | CPT1A | -
(arm) | (6Z,9Z)-octadecadienoyl-CoA + L-carnitine → pmet_HMR_2672 | cytosol | - | CPT1A or CPT1B | -
(No1) | 0.0057438 prot_P50416 [extracellular] + pmet_HMR_2672 [cytosol] → (6Z,9Z)-octadecadienoylcarnitine [cytosol] + CoA [cytosol] | several | - | CPT1A | -
(reversible) (arm) | (6Z,9Z)-octadecadienoylcarnitine + CoA → pmet_HMR_2672_REV | cytosol | - | CPT1A or CPT1B | -
(reversible) (No1) | 0.0057438 prot_P50416 [extracellular] + pmet_HMR_2672_REV [cytosol] → (6Z,9Z)-octadecadienoyl-CoA [cytosol] + L-carnitine [cytosol] | several | - | CPT1A | -
(arm) | (13Z)-eicosenoyl-CoA + L-carnitine → pmet_HMR_2681 | cytosol | - | CPT1A or CPT1B | -
(No1) | 0.0057438 prot_P50416 [extracellular] + pmet_HMR_2681 [cytosol] → CoA [cytosol] + eicosenoylcarnitine(7) [cytosol] | several | - | CPT1A | -
(reversible) (arm) | CoA + eicosenoylcarnitine(7) → pmet_HMR_2681_REV | cytosol | - | CPT1A or CPT1B | -
(reversible) (No1) | 0.0057438 prot_P50416 [extracellular] + pmet_HMR_2681_REV [cytosol] → (13Z)-eicosenoyl-CoA [cytosol] + L-carnitine [cytosol] | several | - | CPT1A | -
(arm) | (11Z)-eicosenoyl-CoA + L-carnitine → pmet_HMR_2684 | cytosol | - | CPT1A or CPT1B | -
(No1) | 0.0057438 prot_P50416 [extracellular] + pmet_HMR_2684 [cytosol] → CoA [cytosol] + eicosenoylcarnitine(9) [cytosol] | several | - | CPT1A | -
(reversible) (arm) | CoA + eicosenoylcarnitine(9) → pmet_HMR_2684_REV | cytosol | - | CPT1A or CPT1B | -
(reversible) (No1) | 0.0057438 prot_P50416 [extracellular] + pmet_HMR_2684_REV [cytosol] → (11Z)-eicosenoyl-CoA [cytosol] + L-carnitine [cytosol] | several | - | CPT1A | -
(arm) | 9-eicosenoyl-CoA + L-carnitine → pmet_HMR_2687 | cytosol | - | CPT1A or CPT1B | -
(No1) | 0.0057438 prot_P50416 [extracellular] + pmet_HMR_2687 [cytosol] → CoA [cytosol] + eicosenoylcarnitine(11) [cytosol] | several | - | CPT1A | -
(reversible) (arm) | CoA + eicosenoylcarnitine(11) → pmet_HMR_2687_REV | cytosol | - | CPT1A or CPT1B | -
(reversible) (No1) | 0.0057438 prot_P50416 [extracellular] + pmet_HMR_2687_REV [cytosol] → 9-eicosenoyl-CoA [cytosol] + L-carnitine [cytosol] | several | - | CPT1A | -
(arm) | (8Z,11Z)-eicosadienoyl-CoA + L-carnitine → pmet_HMR_2690 | cytosol | - | CPT1A or CPT1B | -
(No1) | 0.0057438 prot_P50416 [extracellular] + pmet_HMR_2690 [cytosol] → (8Z,11Z)-eicosadienoylcarnitine [cytosol] + CoA [cytosol] | several | - | CPT1A | -
(reversible) (arm) | (8Z,11Z)-eicosadienoylcarnitine + CoA → pmet_HMR_2690_REV | cytosol | - | CPT1A or CPT1B | -
(reversible) (No1) | 0.0057438 prot_P50416 [extracellular] + pmet_HMR_2690_REV [cytosol] → (8Z,11Z)-eicosadienoyl-CoA [cytosol] + L-carnitine [cytosol] | several | - | CPT1A | -
(arm) | (5Z,8Z,11Z)-eicosatrienoyl-CoA + L-carnitine → pmet_HMR_2693 | cytosol | - | CPT1A or CPT1B | -
(No1) | 0.0057438 prot_P50416 [extracellular] + pmet_HMR_2693 [cytosol] → (5Z,8Z,11Z)-eicosatrienoylcarnitine [cytosol] + CoA [cytosol] | several | - | CPT1A | -
(reversible) (arm) | (5Z,8Z,11Z)-eicosatrienoylcarnitine + CoA → pmet_HMR_2693_REV | cytosol | - | CPT1A or CPT1B | -
(reversible) (No1) | 0.0057438 prot_P50416 [extracellular] + pmet_HMR_2693_REV [cytosol] → (5Z,8Z,11Z)-eicosatrienoyl-CoA [cytosol] + L-carnitine [cytosol] | several | - | CPT1A | -
(arm) | (13Z)-docosenoyl-CoA + L-carnitine → pmet_HMR_2705 | cytosol | - | CPT1A or CPT1B | -
(No1) | 0.0057438 prot_P50416 [extracellular] + pmet_HMR_2705 [cytosol] → CoA [cytosol] + docosenoylcarnitine [cytosol] | several | - | CPT1A | -
(reversible) (arm) | CoA + docosenoylcarnitine → pmet_HMR_2705_REV | cytosol | - | CPT1A or CPT1B | -
(reversible) (No1) | 0.0057438 prot_P50416 [extracellular] + pmet_HMR_2705_REV [cytosol] → (13Z)-docosenoyl-CoA [cytosol] + L-carnitine [cytosol] | several | - | CPT1A | -
(arm) | (11Z)-docosenoyl-CoA + L-carnitine → pmet_HMR_2708 | cytosol | - | CPT1A or CPT1B | -
(No1) | 0.0057438 prot_P50416 [extracellular] + pmet_HMR_2708 [cytosol] → CoA [cytosol] + docosenoylcarnitine(11) [cytosol] | several | - | CPT1A | -
(reversible) (arm) | CoA + docosenoylcarnitine(11) → pmet_HMR_2708_REV | cytosol | - | CPT1A or CPT1B | -
(reversible) (No1) | 0.0057438 prot_P50416 [extracellular] + pmet_HMR_2708_REV [cytosol] → (11Z)-docosenoyl-CoA [cytosol] + L-carnitine [cytosol] | several | - | CPT1A | -
(arm) | (6Z,9Z,12Z,15Z)-octadecatetraenoyl-CoA + L-carnitine → pmet_HMR_2714 | cytosol | - | CPT1A or CPT1B | -
(No1) | 0.0057438 prot_P50416 [extracellular] + pmet_HMR_2714 [cytosol] → (6Z,9Z,12Z,15Z)-octadecatetraenoylcarnitine [cytosol] + CoA [cytosol] | several | - | CPT1A | -
(reversible) (arm) | (6Z,9Z,12Z,15Z)-octadecatetraenoylcarnitine + CoA → pmet_HMR_2714_REV | cytosol | - | CPT1A or CPT1B | -
(reversible) (No1) | 0.0057438 prot_P50416 [extracellular] + pmet_HMR_2714_REV [cytosol] → (6Z,9Z,12Z,15Z)-octadecatetraenoyl-CoA [cytosol] + L-carnitine [cytosol] | several | - | CPT1A | -
(arm) | (8Z,11Z,14Z,17Z)-eicosatetraenoyl-CoA + L-carnitine → pmet_HMR_2717 | cytosol | - | CPT1A or CPT1B | -
(No1) | 0.0057438 prot_P50416 [extracellular] + pmet_HMR_2717 [cytosol] → (8Z,11Z,14Z,17Z)-eicosatetraenoylcarnitine [cytosol] + CoA [cytosol] | several | - | CPT1A | -
(reversible) (arm) | (8Z,11Z,14Z,17Z)-eicosatetraenoylcarnitine + CoA → pmet_HMR_2717_REV | cytosol | - | CPT1A or CPT1B | -
(reversible) (No1) | 0.0057438 prot_P50416 [extracellular] + pmet_HMR_2717_REV [cytosol] → (8Z,11Z,14Z,17Z)-eicosatetraenoyl-CoA [cytosol] + L-carnitine [cytosol] | several | - | CPT1A | -
(arm) | (5Z,8Z,11Z,14Z,17Z)-eicosapentaenoyl-CoA + L-carnitine → pmet_HMR_2720 | cytosol | - | CPT1A or CPT1B | -
(No1) | 0.0057438 prot_P50416 [extracellular] + pmet_HMR_2720 [cytosol] → (5Z,8Z,11Z,14Z,17Z)-eicosapentaenoylcarnitine [cytosol] + CoA [cytosol] | several | - | CPT1A | -
(reversible) (arm) | (5Z,8Z,11Z,14Z,17Z)-eicosapentaenoylcarnitine + CoA → pmet_HMR_2720_REV | cytosol | - | CPT1A or CPT1B | -
(reversible) (No1) | 0.0057438 prot_P50416 [extracellular] + pmet_HMR_2720_REV [cytosol] → (5Z,8Z,11Z,14Z,17Z)-eicosapentaenoyl-CoA [cytosol] + L-carnitine [cytosol] | several | - | CPT1A | -
(arm) | (7Z,10Z,13Z,16Z,19Z)-docosapentaenoyl-CoA + L-carnitine → pmet_HMR_2726 | cytosol | - | CPT1A or CPT1B | -
(No1) | 0.0057438 prot_P50416 [extracellular] + pmet_HMR_2726 [cytosol] → (7Z,10Z,13Z,16Z,19Z)-docosapentaenoylcarnitine [cytosol] + CoA [cytosol] | several | - | CPT1A | -
(reversible) (arm) | (7Z,10Z,13Z,16Z,19Z)-docosapentaenoylcarnitine + CoA → pmet_HMR_2726_REV | cytosol | - | CPT1A or CPT1B | -
(reversible) (No1) | 0.0057438 prot_P50416 [extracellular] + pmet_HMR_2726_REV [cytosol] → (7Z,10Z,13Z,16Z,19Z)-docosapentaenoyl-CoA [cytosol] + L-carnitine [cytosol] | several | - | CPT1A | -
(arm) | (4Z,7Z,10Z,13Z,16Z,19Z)-docosahexaenoyl-CoA + L-carnitine → pmet_HMR_2730 | cytosol | - | CPT1A or CPT1B | -
(No1) | 0.0057438 prot_P50416 [extracellular] + pmet_HMR_2730 [cytosol] → CoA [cytosol] + docosahexaenoylcarnitine [cytosol] | several | - | CPT1A | -
(reversible) (arm) | CoA + docosahexaenoylcarnitine → pmet_HMR_2730_REV | cytosol | - | CPT1A or CPT1B | -
(reversible) (No1) | 0.0057438 prot_P50416 [extracellular] + pmet_HMR_2730_REV [cytosol] → (4Z,7Z,10Z,13Z,16Z,19Z)-docosahexaenoyl-CoA [cytosol] + L-carnitine [cytosol] | several | - | CPT1A | -
(arm) | (11Z,14Z,17Z)-eicosatrienoyl-CoA + L-carnitine → pmet_HMR_2733 | cytosol | - | CPT1A or CPT1B | -
(No1) | 0.0057438 prot_P50416 [extracellular] + pmet_HMR_2733 [cytosol] → (11Z,14Z,17Z)-eicosatrienoylcarnitine [cytosol] + CoA [cytosol] | several | - | CPT1A | -
(reversible) (arm) | (11Z,14Z,17Z)-eicosatrienoylcarnitine + CoA → pmet_HMR_2733_REV | cytosol | - | CPT1A or CPT1B | -
(reversible) (No1) | 0.0057438 prot_P50416 [extracellular] + pmet_HMR_2733_REV [cytosol] → (11Z,14Z,17Z)-eicosatrienoyl-CoA [cytosol] + L-carnitine [cytosol] | several | - | CPT1A | -
(arm) | 13,16,19-docosatrienoyl-CoA + L-carnitine → pmet_HMR_2736 | cytosol | - | CPT1A or CPT1B | -
(No1) | 0.0057438 prot_P50416 [extracellular] + pmet_HMR_2736 [cytosol] → 13,16,19-docosatrienoylcarnitine [cytosol] + CoA [cytosol] | several | - | CPT1A | -
(reversible) (arm) | 13,16,19-docosatrienoylcarnitine + CoA → pmet_HMR_2736_REV | cytosol | - | CPT1A or CPT1B | -
(reversible) (No1) | 0.0057438 prot_P50416 [extracellular] + pmet_HMR_2736_REV [cytosol] → 13,16,19-docosatrienoyl-CoA [cytosol] + L-carnitine [cytosol] | several | - | CPT1A | -
(arm) | 10,13,16,19-docosatetraenoyl-CoA + L-carnitine → pmet_HMR_2739 | cytosol | - | CPT1A or CPT1B | -
(No1) | 0.0057438 prot_P50416 [extracellular] + pmet_HMR_2739 [cytosol] → 10,13,16,19-docosatetraenoylcarnitine [cytosol] + CoA [cytosol] | several | - | CPT1A | -
(reversible) (arm) | 10,13,16,19-docosatetraenoylcarnitine + CoA → pmet_HMR_2739_REV | cytosol | - | CPT1A or CPT1B | -
(reversible) (No1) | 0.0057438 prot_P50416 [extracellular] + pmet_HMR_2739_REV [cytosol] → 10,13,16,19-docosatetraenoyl-CoA [cytosol] + L-carnitine [cytosol] | several | - | CPT1A | -
(arm) | (7Z,10Z,13Z,16Z)-docosatetraenoyl-CoA + L-carnitine → pmet_HMR_2759 | cytosol | - | CPT1A or CPT1B | -
(No1) | 0.0057438 prot_P50416 [extracellular] + pmet_HMR_2759 [cytosol] → CoA [cytosol] + ocosatetraenoylcarnitine [cytosol] | several | - | CPT1A | -
(reversible) (arm) | CoA + ocosatetraenoylcarnitine → pmet_HMR_2759_REV | cytosol | - | CPT1A or CPT1B | -
(reversible) (No1) | 0.0057438 prot_P50416 [extracellular] + pmet_HMR_2759_REV [cytosol] → (7Z,10Z,13Z,16Z)-docosatetraenoyl-CoA [cytosol] + L-carnitine [cytosol] | several | - | CPT1A | -
(arm) | (4Z,7Z,10Z,13Z,16Z)-docosapentaenoyl-CoA + L-carnitine → pmet_HMR_2762 | cytosol | - | CPT1A or CPT1B | -
(No1) | 0.0057438 prot_P50416 [extracellular] + pmet_HMR_2762 [cytosol] → (4Z,7Z,10Z,13Z,16Z)-docosapentaenoylcarnitine [cytosol] + CoA [cytosol] | several | - | CPT1A | -
(reversible) (arm) | (4Z,7Z,10Z,13Z,16Z)-docosapentaenoylcarnitine + CoA → pmet_HMR_2762_REV | cytosol | - | CPT1A or CPT1B | -
(reversible) (No1) | 0.0057438 prot_P50416 [extracellular] + pmet_HMR_2762_REV [cytosol] → (4Z,7Z,10Z,13Z,16Z)-docosapentaenoyl-CoA [cytosol] + L-carnitine [cytosol] | several | - | CPT1A | -
(arm) | (11Z,14Z)-eicosadienoyl-CoA + L-carnitine → pmet_HMR_2768 | cytosol | - | CPT1A or CPT1B | -
(No1) | 0.0057438 prot_P50416 [extracellular] + pmet_HMR_2768 [cytosol] → CoA [cytosol] + eicosadienoylcarnitine [cytosol] | several | - | CPT1A | -
(reversible) (arm) | CoA + eicosadienoylcarnitine → pmet_HMR_2768_REV | cytosol | - | CPT1A or CPT1B | -
(reversible) (No1) | 0.0057438 prot_P50416 [extracellular] + pmet_HMR_2768_REV [cytosol] → (11Z,14Z)-eicosadienoyl-CoA [cytosol] + L-carnitine [cytosol] | several | - | CPT1A | -
(arm) | (13Z,16Z)-docosadienoyl-CoA + L-carnitine → pmet_HMR_2771 | cytosol | - | CPT1A or CPT1B | -
(No1) | 0.0057438 prot_P50416 [extracellular] + pmet_HMR_2771 [cytosol] → (13Z,16Z)-docosadienoylcarnitine [cytosol] + CoA [cytosol] + H+ [cytosol] | several | - | CPT1A | -
(reversible) (arm) | (13Z,16Z)-docosadienoylcarnitine + CoA + H+ → pmet_HMR_2771_REV | cytosol | - | CPT1A or CPT1B | -
(reversible) (No1) | 0.0057438 prot_P50416 [extracellular] + pmet_HMR_2771_REV [cytosol] → (13Z,16Z)-docosadienoyl-CoA [cytosol] + L-carnitine [cytosol] | several | - | CPT1A | -
(arm) | 10,13,16-docosatrienoyl-CoA + L-carnitine → pmet_HMR_2774 | cytosol | - | CPT1A or CPT1B | -
(No1) | 0.0057438 prot_P50416 [extracellular] + pmet_HMR_2774 [cytosol] → 10,13,16-docosatrienoylcarnitine [cytosol] + CoA [cytosol] | several | - | CPT1A | -
(reversible) (arm) | 10,13,16-docosatrienoylcarnitine + CoA → pmet_HMR_2774_REV | cytosol | - | CPT1A or CPT1B | -
(reversible) (No1) | 0.0057438 prot_P50416 [extracellular] + pmet_HMR_2774_REV [cytosol] → 10,13,16-docosatrienoyl-CoA [cytosol] + L-carnitine [cytosol] | several | - | CPT1A | -
(arm) | 12,15,18,21-tetracosatetraenoyl-CoA + L-carnitine → pmet_HMR_2877 | cytosol | - | CPT1A or CPT1B | -
(No1) | 0.0057438 prot_P50416 [extracellular] + pmet_HMR_2877 [cytosol] → 12,15,18,21-tetracosatetraenoylcarnitine [cytosol] + CoA [cytosol] | several | - | CPT1A | -
(reversible) (arm) | 12,15,18,21-tetracosatetraenoylcarnitine + CoA → pmet_HMR_2877_REV | cytosol | - | CPT1A or CPT1B | -
(reversible) (No1) | 0.0057438 prot_P50416 [extracellular] + pmet_HMR_2877_REV [cytosol] → 12,15,18,21-tetracosatetraenoyl-CoA [cytosol] + L-carnitine [cytosol] | several | - | CPT1A | -
(reversible) (arm) | acetyl-CoA + L-carnitine → pmet_HMR_2591_REV | cytosol | - | CPT1A or CPT1B | -
(reversible) (No1) | 0.0057438 prot_P50416 [extracellular] + pmet_HMR_2591_REV [cytosol] → CoA [cytosol] + O-acetylcarnitine [cytosol] | several | - | CPT1A | -
(arm) | CoA + O-acetylcarnitine → pmet_HMR_2591 | cytosol | - | CPT1A or CPT1B | -
(No1) | 0.0057438 prot_P50416 [extracellular] + pmet_HMR_2591 [cytosol] → acetyl-CoA [cytosol] + L-carnitine [cytosol] | several | - | CPT1A | -
(reversible) (arm) | L-carnitine + propanoyl-CoA → pmet_HMR_2594_REV | cytosol | - | CPT1A or CPT1B | -
(reversible) (No1) | 0.0057438 prot_P50416 [extracellular] + pmet_HMR_2594_REV [cytosol] → CoA [cytosol] + O-propanoylcarnitine [cytosol] | several | - | CPT1A | -
(arm) | CoA + O-propanoylcarnitine → pmet_HMR_2594 | cytosol | - | CPT1A or CPT1B | -
(No1) | 0.0057438 prot_P50416 [extracellular] + pmet_HMR_2594 [cytosol] → L-carnitine [cytosol] + propanoyl-CoA [cytosol] | several | - | CPT1A | -
(reversible) (arm) | L-carnitine + malonyl-CoA → pmet_HMR_2599_REV | cytosol | - | CPT1A or CPT1B | -
(reversible) (No1) | 0.0057438 prot_P50416 [extracellular] + pmet_HMR_2599_REV [cytosol] → CoA [cytosol] + malonyl-carnitin [cytosol] | several | - | CPT1A | -
(arm) | CoA + malonyl-carnitin → pmet_HMR_2599 | cytosol | - | CPT1A or CPT1B | -
(No1) | 0.0057438 prot_P50416 [extracellular] + pmet_HMR_2599 [cytosol] → L-carnitine [cytosol] + malonyl-CoA [cytosol] | several | - | CPT1A | -
(reversible) (arm) | lauroyl-CoA + L-carnitine → pmet_HMR_2602_REV | cytosol | - | CPT1A or CPT1B | -
(reversible) (No1) | 0.0057438 prot_P50416 [extracellular] + pmet_HMR_2602_REV [cytosol] → CoA [cytosol] + dodecanoylcarnitine [cytosol] | several | - | CPT1A | -
(arm) | CoA + dodecanoylcarnitine → pmet_HMR_2602 | cytosol | - | CPT1A or CPT1B | -
(No1) | 0.0057438 prot_P50416 [extracellular] + pmet_HMR_2602 [cytosol] → lauroyl-CoA [cytosol] + L-carnitine [cytosol] | several | - | CPT1A | -
(reversible) (arm) | L-carnitine + tridecanoyl-CoA → pmet_HMR_2605_REV | cytosol | - | CPT1A or CPT1B | -
(reversible) (No1) | 0.0057438 prot_P50416 [extracellular] + pmet_HMR_2605_REV [cytosol] → CoA [cytosol] + tridecanoylcarnitine [cytosol] | several | - | CPT1A | -
(arm) | CoA + tridecanoylcarnitine → pmet_HMR_2605 | cytosol | - | CPT1A or CPT1B | -
(No1) | 0.0057438 prot_P50416 [extracellular] + pmet_HMR_2605 [cytosol] → L-carnitine [cytosol] + tridecanoyl-CoA [cytosol] | several | - | CPT1A | -
(reversible) (arm) | L-carnitine + myristoyl-CoA → pmet_HMR_2608_REV | cytosol | - | CPT1A or CPT1B | -
(reversible) (No1) | 0.0057438 prot_P50416 [extracellular] + pmet_HMR_2608_REV [cytosol] → CoA [cytosol] + tetradecanoylcarnitine [cytosol] | several | - | CPT1A | -
(arm) | CoA + tetradecanoylcarnitine → pmet_HMR_2608 | cytosol | - | CPT1A or CPT1B | -
(No1) | 0.0057438 prot_P50416 [extracellular] + pmet_HMR_2608 [cytosol] → L-carnitine [cytosol] + myristoyl-CoA [cytosol] | several | - | CPT1A | -
(reversible) (arm) | L-carnitine + pentadecanoyl-CoA → pmet_HMR_2623_REV | cytosol | - | CPT1A or CPT1B | -
(reversible) (No1) | 0.0057438 prot_P50416 [extracellular] + pmet_HMR_2623_REV [cytosol] → CoA [cytosol] + pentadecanoylcarnitine [cytosol] | several | - | CPT1A | -
(arm) | CoA + pentadecanoylcarnitine → pmet_HMR_2623 | cytosol | - | CPT1A or CPT1B | -
(No1) | 0.0057438 prot_P50416 [extracellular] + pmet_HMR_2623 [cytosol] → L-carnitine [cytosol] + pentadecanoyl-CoA [cytosol] | several | - | CPT1A | -
(reversible) (arm) | L-carnitine + palmitoyl-CoA → pmet_HMR_2626_REV | cytosol | - | CPT1A or CPT1B | -
(reversible) (No1) | 0.0057438 prot_P50416 [extracellular] + pmet_HMR_2626_REV [cytosol] → CoA [cytosol] + L-palmitoylcarnitine [cytosol] | several | - | CPT1A | -
(arm) | CoA + L-palmitoylcarnitine → pmet_HMR_2626 | cytosol | - | CPT1A or CPT1B | -
(No1) | 0.0057438 prot_P50416 [extracellular] + pmet_HMR_2626 [cytosol] → L-carnitine [cytosol] + palmitoyl-CoA [cytosol] | several | - | CPT1A | -
(reversible) (arm) | L-carnitine + palmitoleoyl-CoA → pmet_HMR_2636_REV | cytosol | - | CPT1A or CPT1B | -
(reversible) (No1) | 0.0057438 prot_P50416 [extracellular] + pmet_HMR_2636_REV [cytosol] → CoA [cytosol] + palmitoleoyl-carnitine [cytosol] | several | - | CPT1A | -
(arm) | CoA + palmitoleoyl-carnitine → pmet_HMR_2636 | cytosol | - | CPT1A or CPT1B | -
(No1) | 0.0057438 prot_P50416 [extracellular] + pmet_HMR_2636 [cytosol] → L-carnitine [cytosol] + palmitoleoyl-CoA [cytosol] | several | - | CPT1A | -
(reversible) (arm) | heptadecanoyl-CoA + L-carnitine → pmet_HMR_2642_REV | cytosol | - | CPT1A or CPT1B | -
(reversible) (No1) | 0.0057438 prot_P50416 [extracellular] + pmet_HMR_2642_REV [cytosol] → CoA [cytosol] + heptadecanoylcarnitine [cytosol] | several | - | CPT1A | -
(arm) | CoA + heptadecanoylcarnitine → pmet_HMR_2642 | cytosol | - | CPT1A or CPT1B | -
(No1) | 0.0057438 prot_P50416 [extracellular] + pmet_HMR_2642 [cytosol] → heptadecanoyl-CoA [cytosol] + L-carnitine [cytosol] | several | - | CPT1A | -
(reversible) (arm) | L-carnitine + stearoyl-CoA → pmet_HMR_2654_REV | cytosol | - | CPT1A or CPT1B | -
(reversible) (No1) | 0.0057438 prot_P50416 [extracellular] + pmet_HMR_2654_REV [cytosol] → CoA [cytosol] + stearoylcarnitine [cytosol] | several | - | CPT1A | -
(arm) | CoA + stearoylcarnitine → pmet_HMR_2654 | cytosol | - | CPT1A or CPT1B | -
(No1) | 0.0057438 prot_P50416 [extracellular] + pmet_HMR_2654 [cytosol] → L-carnitine [cytosol] + stearoyl-CoA [cytosol] | several | - | CPT1A | -
(reversible) (arm) | cis-vaccenoyl-CoA + L-carnitine → pmet_HMR_2660_REV | cytosol | - | CPT1A or CPT1B | -
(reversible) (No1) | 0.0057438 prot_P50416 [extracellular] + pmet_HMR_2660_REV [cytosol] → CoA [cytosol] + octadecenoylcarnitine(7) [cytosol] | several | - | CPT1A | -
(arm) | CoA + octadecenoylcarnitine(7) → pmet_HMR_2660 | cytosol | - | CPT1A or CPT1B | -
(No1) | 0.0057438 prot_P50416 [extracellular] + pmet_HMR_2660 [cytosol] → cis-vaccenoyl-CoA [cytosol] + L-carnitine [cytosol] | several | - | CPT1A | -